AGORA2 Streptococcus agalactiae MRI Z1 022: Urea cycle
Organism: Streptococcus agalactiae MRI Z1 022
5 reactions and 5 genes.

1. L-Glutamate 5-Semialdehyde Dehydratase (Spontaneous) (G5SADs)
   L-Glutamate 5-semialdehyde -> 1-Pyrroline-5-carboxylate + Water + proton  (cytosol)

2. Glycine Amidinotransferase, Cytosolic (GLYAMDTRc), EC 2.1.4.1
   L-arginine + Glycine <-> guanidinoacetic acid + Ornithine  (cytosol)
   Genes: SAG0140_RS117455 or fsa [WP_000873297.1] or SAG0140_RS112435

3. ornithine carbamoyltransferase (OCBT), EC 2.1.3.3
   Carbamoyl phosphate + Ornithine <-> L-citrulline + proton + hydrogenphosphate  (cytosol)
   Genes: 1154864.3.1349_21.peg or 1154864.3.693_21.peg

4. Ornithine Decarboxylase (ORNDC), EC 4.1.1.17
   proton + Ornithine -> Carbon dioxide + Putrescine  (cytosol)

5. Spermidine Synthase (SPMS), EC 2.5.1.16
   S-Adenosylmethioninamine + Putrescine -> 5-Methylthioadenosine + proton + Spermidine  (cytosol)